Methanosarcina_barkeri_str._fusaro_SEED_model (yw595/SEED): Glycine, serine and threonine metabolism
Organism: Methanosarcina barkeri str. Fusaro
11 reactions and 10 genes.
The model file names no subsystems; reactions are grouped by the subsystem or pathway that their identifiers have in BiGG, VMH, KEGG or MetaCyc, so a group may be only a fragment of its pathway.

reaction | equation | compartment | EC | gene rule | PMID
rxn00337_2: ATP:L-aspartate 4-phosphotransferase | ATP + L-Aspartate + H+ → ADP + 4-Phospho-L-aspartate | cytosol | 2.7.2.4 | MBd4038 | -
rxn01643_2: L-Aspartate-4-semialdehyde:NADP+ oxidoreductase (phosphorylating) | NADPH + 4-Phospho-L-aspartate → NADP + Phosphate + L-Aspartate4-semialdehyde | cytosol | 1.2.1.11 | MBd4367 | -
rxn01302_2: L-Homoserine:NADP+ oxidoreductase | NADP + L-Homoserine ⇌ NADPH + H+ + L-Aspartate4-semialdehyde | cytosol | 1.1.1.3 | MBd2822 | -
rxn01300_2: ATP:L-homoserine O-phosphotransferase | ATP + L-Homoserine → ADP + O-Phospho-L-homoserine | cytosol | 2.7.1.39 | unknown gene | -
rxn01069_2: O-Phospho-L-homoserine phospho-lyase (adding water) | H2O + O-Phospho-L-homoserine → Phosphate + H+ + L-Threonine | cytosol | 4.2.99.2 | MBd1319orMBd1887 | -
rxn00541_2: L-Threonine acetaldehyde-lyase | L-Threonine ⇌ Glycine + Acetaldehyde | cytosol | 4.1.2.5 | MBd1056 | -
rxn01101_2: 3-Phospho-D-glycerate:NAD+ 2-oxidoreductase | NAD + 3-Phosphoglycerate → NADH + H+ + 3-Phosphonooxypyruvate | cytosol | 1.1.1.95 | MBd3949 | -
rxn02914_2: 3-Phosphoserine:2-oxoglutarate aminotransferase | L-Glutamate + 3-Phosphonooxypyruvate → 2-Oxoglutarate + phosphoserine | cytosol | 2.6.1.52 | MBd3983 | -
rxn00420_2: L-O-Phosphoserine phosphohydrolase | H2O + phosphoserine → Phosphate + L-Serine + H+ | cytosol | 3.1.3.3 | MBd3318orMBd3319orMBd3860orMBd2276 | -
rxn00692_2: 5,10-Methylenetetrahydrofolate:glycine hydroxymethyltransferase | L-Serine + Tetrahydrofolate → H2O + Glycine + 5-10-Methylenetetrahydrofolate | cytosol | 2.1.2.1 | MBd1056 | -
rxn01964_2: L-Serine hydro-lyase (adding indoleglycerol-phosphate) | L-Serine + Indoleglycerol phosphate → H2O + L-Tryptophan + Glyceraldehyde3-phosphate | cytosol | 4.2.1.20 | MBd1424and(MBd1423orMBd1534) | -